One subsystem of Path2Models BMID000000141061, a genome-scale metabolic model of Chlamydia trachomatis serovar A (strain HAR-13 / ATCC VR-571B): 12 reactions and 16 genes.
The model assigns no subsystems; reactions are grouped by the KEGG pathway of their KEGG reaction, so a group may be only a fragment of its pathway. Arrows are two-way because the pipeline did not curate directions.

reaction | equation | compartment | EC | gene rule | PMID
ATP:L-aspartate 4-phosphotransferase | ATP + L-aspartate(1-) <=> 4-phosphonato-L-aspartic acid(2-) + ADP | intracellular | 2.7.2.4 | CTA_0394 or MetaCyc_GJU4_383_MONOMER or MetaCyc_GJU4_713_MONOMER | -
L-Aspartate-4-semialdehyde:NADP+ oxidoreductase (phosphorylating) | H(+) + 4-phosphonato-L-aspartic acid(2-) + NADPH <=> L-aspartate 4-semialdehyde + NADP(+) + phosphate | intracellular | 1.2.1.11 | CTA_0395 or MetaCyc_GJU4_384_MONOMER | -
L-aspartate-4-semialdehyde hydro-lyase [adding pyruvate and cyclizing; (2S,4S)-4-hydroxy-2,3,4,5-tetrahydrodipicolinate-forming] | pyruvate + L-aspartate 4-semialdehyde <=> H(+) + H2O + (4S)-4-hydroxy-2,3,4,5-tetrahydro-(2S)-dipicolinate | intracellular | 4.3.3.-, 4.3.3.7 | CTA_0393 or MetaCyc_GJU4_382_MONOMER | -
L-homoserine:NADP+ oxidoreductase | H(+) + L-aspartate 4-semialdehyde + NADPH <=> L-homoserine zwitterion + NADP(+) | intracellular | 1.1.1.3 | MetaCyc_GJU4_383_MONOMER | -
2,3,4,5-Tetrahydrodipicolinate:NADP+ oxidoreductase | H(+) + NADPH + (S)-2,3-dihydrodipicolinate <=> (S)-2,3,4,5-tetrahydrodipicolinate(2-) + NADP(+) | intracellular | 1.3.1.26 | CTA_0396 | -
LL-2,6-diaminoheptanedioate:2-oxoglutarate aminotransferase | H(+) + H2O + (S)-2,3,4,5-tetrahydrodipicolinate(2-) + L-glutamate <=> 2-oxoglutarate + (2S,6S)-2,6-diaminopimelic acid dizwitterion | intracellular | 2.6.1.83 | CTA_0425 or MetaCyc_GJU4_412_MONOMER | -
LL-2,6-Diaminoheptanedioate 2-epimerase | (2S,6S)-2,6-diaminopimelic acid dizwitterion <=> meso-2,6-diaminopimelic acid dizwitterion | intracellular | 5.1.1.7 | CTA_0470 or MetaCyc_GJU4_456_MONOMER | -
UDP-N-acetylmuramoyl-L-alanyl-D-glutamate:(L)-meso-2,6-diaminoheptanedioate gamma-ligase (ADP-forming) | H(+) + UDP-N-acetylmuramoyl-L-alanyl-D-gamma-glutamyl-meso-2,6-diaminoheptanedioate(4-) + ADP + phosphate <=> ATP + meso-2,6-diaminopimelic acid dizwitterion + UDP-N-acetylmuramoyl-L-alanyl-D-glutamate(4-) | intracellular | 6.3.2.13 | CTA_0291 or MetaCyc_GJU4_283_MONOMER | -
meso-2,6-diaminoheptanedioate carboxy-lyase (L-lysine-forming) | H(+) + meso-2,6-diaminopimelic acid dizwitterion <=> CO(2) + L-lysinium(1+) | intracellular | 4.1.1.20 | - | -
2,3,4,5-Tetrahydrodipicolinate:NAD+ oxidoreductase | H(+) + NADH(2-) + (S)-2,3-dihydrodipicolinate <=> (S)-2,3,4,5-tetrahydrodipicolinate(2-) + NAD(+) | intracellular | 1.3.1.26 | CTA_0396 | -
R04336 | H(+) + H2O + (S)-2,3,4,5-tetrahydrodipicolinate(2-) <=> (S)-2-amino-6-oxopimelate | intracellular | 3.5.99.- | - | -
UDP-N-acetylmuramoyl-L-alanyl-D-glutamyl-meso-2,6-diaminoheptanedioate:D-alanyl-D-alanine ligase(ADP-forming) | H(+) + UDP-N-acetylmuramoyl-L-alanyl-D-glutamyl-6-carboxy-L-lysyl-D-alanyl-D-alanine + ADP + phosphate <=> UDP-N-acetylmuramoyl-L-alanyl-D-gamma-glutamyl-meso-2,6-diaminoheptanedioate(4-) + ATP + D-alanyl-D-alanine | intracellular | 6.3.2.10, 6.3.2.15 | CTA_0826 or MetaCyc_GJU4_805_MONOMER | -

Genes: CTA_0394, MetaCyc_GJU4_383_MONOMER, MetaCyc_GJU4_713_MONOMER, CTA_0395, MetaCyc_GJU4_384_MONOMER, CTA_0425, MetaCyc_GJU4_412_MONOMER, CTA_0826, MetaCyc_GJU4_805_MONOMER, CTA_0393, MetaCyc_GJU4_382_MONOMER, CTA_0396, CTA_0470, MetaCyc_GJU4_456_MONOMER, CTA_0291, MetaCyc_GJU4_283_MONOMER

Subsystem: Lysine biosynthesis